AGORA2 Streptococcus agalactiae LADL 05 108a: Glutathione metabolism
Organism: Streptococcus agalactiae LADL 05 108a
5 reactions and 7 genes.

reaction | equation | compartment | EC | gene rule | PMID
Alanyl Aminopeptidase (Cys-Gly) | L-cysteinylglycine + H2O -> L-cysteine + Glycine | cytosol | 3.4.11.1, 3.4.11.2, 3.4.11.23, 3.4.13.-, 3.4.13.18 | (QZ37_RS03760 or QOR44_RS04050 [WP_000631567.1]) or QZ37_RS07255 or QZ37_RS01705 | -
Gamma-Glutamylcysteine Synthetase | ATP + L-cysteine + L-glutamate -> ADP + gamma-L-Glutamyl-L-cysteine + H+ + phosphate | cytosol | 6.3.2.2 | QZ37_RS07845 | -
Glutathione Synthetase | ATP + gamma-L-Glutamyl-L-cysteine + Glycine -> ADP + Reduced glutathione + H+ + phosphate | cytosol | 6.3.2.3 | QZ37_RS07845 | -
glutathione disulfide reductase | 2 Reduced glutathione + NADP+ <-> Oxidized glutathione + H+ + NADPH | cytosol | 1.8.1.7 | QZ37_RS05775 | -
trypanothione:hydroperoxide oxidoreductase | N1,N8-Bis(glutathionyl)spermidine + Hydroperoxide <-> H2O + ROH + Trypanothione disulfide | cytosol | - | ahpC [WP_000060538.1] | -

Genes: QZ37_RS03760, QOR44_RS04050, QZ37_RS07255, QZ37_RS01705, QZ37_RS07845, QZ37_RS05775, ahpC